One subsystem of 162156.0 (lanl/friendlyNets), a genome-scale metabolic model of uncultured Bacteroides sp.: 18 reactions and 19 genes.
The model file names no subsystems; reactions are grouped by the subsystem or pathway that their identifiers have in BiGG, VMH, KEGG or MetaCyc, so a group may be only a fragment of its pathway.

- Acetyl-CoA + L-Serine -> CoA + O-Acetyl-L-serine in the cytosol. acetyl-CoA:L-serine O-acetyltransferase (EC 2.3.1.30), encoded by SCI61030.1.
- H2S + O-Acetyl-L-serine -> Acetate + L-Cysteine in the cytosol. O3-acetyl-L-serine:hydrogen-sulfide 2-amino-2-carboxyethyltransferase (EC 2.5.1.47, 2.5.1.65), encoded by SCI76749.1 or SCI61071.1.
- 2-Oxoglutarate + L-Cysteine <-> Mercaptopyruvate + L-Glutamate in the cytosol. L-Cysteine:2-oxoglutarate aminotransferase (EC 2.6.1.1, 2.6.1.3), encoded by SCK02354.1 or SCK00794.1 or SCI68763.1 or SCK01405.1.
- L-Cysteine + O-Succinyl-L-homoserine <-> (2R)-2-azaniumyl-4-{[(2R)-2-azaniumyl-2-carboxylatoethyl]sulfanyl}butanoate + Succinate + H+ in the cytosol. O-Succinyl-L-homoserine succinate-lyase (adding cysteine) (EC 2.5.1.48, 4.2.99.9), encoded by SCJ94517.1 or SCI80585.1.
- H2O + (2R)-2-azaniumyl-4-{[(2R)-2-azaniumyl-2-carboxylatoethyl]sulfanyl}butanoate -> NH3 + Pyruvate + Homocysteine in the cytosol. L-cystathionine L-homocysteine-lyase (deaminating; pyruvate-forming) (EC 4.4.1.8), no gene assigned.
- Homocysteine + S-Adenosyl-L-methionine -> L-Methionine + S-Adenosyl-homocysteine + H+ in the cytosol. S-Adenosyl-L-methionine:L-homocysteine S-methyltransferase (EC 2.1.1.10), encoded by SCJ68054.1.
- H2O + S-Adenosyl-homocysteine <-> S-Ribosylhomocysteine + Adenine in the cytosol. S-Adenosyl-L-homocysteine homocysteinylribohydrolase (EC 3.2.2.9), encoded by SCI96030.1.
- 5-Methylthioadenosine + H2O <-> Adenine + 5-Methylthio-D-ribose in the cytosol. Methylthioadenosine methylthioribohydrolase (EC 3.2.2.16, 3.2.2.9), encoded by SCI96030.1 and SCI96030.1.
- H2O + S-Adenosyl-homocysteine <-> Homocysteine + Adenosine in the cytosol. S-Adenosyl-L-homocysteine hydrolase (EC 3.3.1.1), encoded by SCJ95128.1.
- Homocysteine + 5-Methyltetrahydrofolate <-> L-Methionine + Tetrahydrofolate in the cytosol. 5-Methyltetrahydrofolate:L-homocysteine S-methyltransferase (EC 2.1.1.13), encoded by SCJ94651.1 or SCJ16754.1.
- H2O + ATP + L-Methionine -> Phosphate + PPi + S-Adenosyl-L-methionine + H+ in the cytosol. ATP:L-methionine S-adenosyltransferase (EC 2.5.1.6), encoded by SCI31544.1.
- S-Adenosyl-L-methionine -> S-Adenosyl-homocysteine + H+ in the cytosol. S-adenosyl-L-methionine:premithramycin-A3' C-methyltransferase (EC 2.1.1.-), no gene assigned.
- H2O + L-Methionine + trdox <-> L-Methionine S-oxide + trdrd in the cytosol. L-methionine:oxidized-thioredoxin S-oxidoreductase (EC 1.8.4.13, 1.8.4.14), encoded by SCJ83388.1 or SCJ85502.1.
- O-Acetyl-L-homoserine + H2S2O3 + trdrd -> Acetate + H+ + Sulfite + Homocysteine + trdox in the cytosol. O-acetyl-L-homoserine acetate-lyase (L-homocysteine forming), encoded by SCJ94517.1 or SCI80585.1.
- H2S + O-Acetyl-L-homoserine -> Acetate + Homocysteine in the cytosol. O-acetyl-L-homoserine:hydrogen sulfide S-(3-amino-3-carboxypropyl)transferase (EC 2.5.1.49, 4.2.99.10), encoded by SCJ94517.1 or SCI80585.1.
- Succinyl-CoA + L-Homoserine -> CoA + O-Succinyl-L-homoserine in the cytosol. Succinyl-CoA:L-homoserine O-succinyltransferase (EC 2.3.1.46), encoded by SCJ80729.1.
- O-Succinyl-L-homoserine + H2S -> Succinate + Homocysteine in the cytosol. O4-succinyl-L-homoserine:hydrogen sulfide S-(3-amino-3-carboxypropyl)transferase (EC 2.5.1.-, 2.5.1.48), encoded by SCJ94517.1 or SCI80585.1.
- 3-Sulfinoalanine + H+ <-> Sulfur dioxide + L-Alanine in the cytosol. 3-Sulfino-L-alanine 4-carboxy-lyase (EC 4.1.1.12), encoded by SCJ14891.1.

Genes: SCI61030.1, SCI96030.1, SCJ68054.1, SCI76749.1, SCI61071.1, SCJ94517.1, SCI80585.1, SCI31544.1, SCK02354.1, SCK00794.1, SCI68763.1, SCK01405.1, SCJ83388.1, SCJ85502.1, SCJ94651.1, SCJ16754.1, SCJ95128.1, SCJ80729.1, SCJ14891.1

Subsystem: Cysteine and methionine metabolism